# Pyrimidine metabolism - Helicobacter pylori India7
KEGG pathway hpn00240
Organism: Helicobacter pylori India7 (Prokaryotes > Bacteria > Campylobacterota > Helicobacter)
The steps and any description are KEGG's general ones. This genome's genes are matched to them by orthology.
Class: Metabolism > Nucleotide metabolism

[Pyrimidine deoxyribonucleotide biosynthesis, UDP => dTTP (module M00938, complete in this genome)]
1) UDP => dUDP. dUDP + Thioredoxin disulfide + H2O <=> Thioredoxin + UDP (R02018, EC 1.17.4.1). Catalysed by ribonucleoside-diphosphate reductase alpha chain: HPIN_03250; ribonucleoside-diphosphate reductase beta chain: nrdF (HPIN_05375).
2) dUDP <=> dUTP. ATP + dUDP <=> ADP + dUTP (R02331, EC 2.7.4.6). Catalysed by nucleoside-diphosphate kinase: ndk (HPIN_05975).
3) dUTP => dUMP. dUTP + H2O <=> dUMP + Diphosphate (R02100, EC 3.6.1.23). Catalysed by dUTP diphosphatase: dut (HPIN_02290).
4) dUMP => dTMP. 5,10-Methylenetetrahydrofolate + dUMP + NADPH + H+ <=> Tetrahydrofolate + dTMP + NADP+ (R06613, EC 2.1.1.148). Catalysed by thymidylate synthase (FAD): thyX (HPIN_07455).
5) dTMP => dTDP. ATP + dTMP <=> ADP + dTDP (R02094, EC 2.7.4.9). Catalysed by dTMP kinase: tmk (HPIN_07740).
6) dTDP <=> dTTP. ATP + dTDP <=> ADP + dTTP (R02093, EC 2.7.4.6). Catalysed by nucleoside-diphosphate kinase: ndk.

[Pyrimidine ribonucleotide biosynthesis, UMP => UDP/UTP,CDP/CTP (module M00052, complete in this genome)]
1) UMP <=> UDP. ATP + UMP <=> ADP + UDP (R00158, EC 2.7.4.22). Catalysed by uridylate kinase: pyrH (HPIN_02710).
2) UDP <=> UTP. ATP + UDP <=> ADP + UTP (R00156, EC 2.7.4.6). Catalysed by nucleoside-diphosphate kinase: ndk.
3) UTP => CTP. ATP + UTP + Ammonia <=> ADP + Orthophosphate + CTP (R00571, EC 6.3.4.2). Catalysed by CTP synthase: pyrG (HPIN_01570). Alternatively: ATP + UTP + L-Glutamine + H2O <=> ADP + Orthophosphate + CTP + L-Glutamate (R00573, EC 6.3.4.2). Catalysed by CTP synthase: pyrG.
4) CTP <=> CDP. ATP + CDP <=> ADP + CTP (R00570, EC 2.7.4.6). Catalysed by nucleoside-diphosphate kinase: ndk.

[Deoxyribonucleotide biosynthesis, ADP/GDP/CDP/UDP => dATP/dGTP/dCTP/dUTP (module M00053, complete in this genome)]
1) ADP => dADP. dADP + Thioredoxin disulfide + H2O <=> Thioredoxin + ADP (R02017, EC 1.17.4.1). Catalysed by ribonucleoside-diphosphate reductase alpha chain: HPIN_03250; ribonucleoside-diphosphate reductase beta chain: nrdF.
2) dADP => dATP. ATP + dADP <=> ADP + dATP (R01137, EC 2.7.4.6). Catalysed by nucleoside-diphosphate kinase: ndk.
3) New starting compound: GDP => dGDP. dGDP + Thioredoxin disulfide + H2O <=> GDP + Thioredoxin (R02019, EC 1.17.4.1). Catalysed by ribonucleoside-diphosphate reductase alpha chain: HPIN_03250; ribonucleoside-diphosphate reductase beta chain: nrdF.
4) dGDP => dGTP. ATP + dGDP <=> ADP + dGTP (R01857, EC 2.7.4.6). Catalysed by nucleoside-diphosphate kinase: ndk.
5) New starting compound: CDP => dCDP. dCDP + Thioredoxin disulfide + H2O <=> Thioredoxin + CDP (R02024, EC 1.17.4.1). Catalysed by ribonucleoside-diphosphate reductase alpha chain: HPIN_03250; ribonucleoside-diphosphate reductase beta chain: nrdF.
6) dCDP <=> dCTP. ATP + dCDP <=> ADP + dCTP (R02326, EC 2.7.4.6). Catalysed by nucleoside-diphosphate kinase: ndk.
7) New starting compound: UDP => dUDP. Reaction R02018 (HPIN_03250, nrdF), as in step 1 of module M00938.
8) dUDP <=> dUTP. Reaction R02331 (ndk), as in step 2 of module M00938.

[De novo pyrimidine biosynthesis, glutamine (+ PRPP) => UMP (module M00051, partly present)]
1) L-Glutamine => Carbamoyl phosphate. 2 ATP + L-Glutamine + HCO3- + H2O <=> 2 ADP + Orthophosphate + L-Glutamate + Carbamoyl phosphate (R00575, EC 6.3.5.5). Catalysed by carbamoyl-phosphate synthase large subunit: carB (HPIN_04680); carbamoyl-phosphate synthase small subunit: HPIN_06530.
2) Carbamoyl phosphate => N-Carbamoyl-L-aspartate. Carbamoyl phosphate + L-Aspartate <=> Orthophosphate + N-Carbamoyl-L-aspartate (R01397, EC 2.1.3.2). Catalysed by aspartate carbamoyltransferase catalytic subunit: pyrB (HPIN_01670).
3) N-Carbamoyl-L-aspartate <=> (S)-Dihydroorotate. (S)-Dihydroorotate + H2O <=> N-Carbamoyl-L-aspartate (R01993, EC 3.5.2.3). Catalysed by dihydroorotase: HPIN_01200, HPIN_03970.
4) (S)-Dihydroorotate <=> Orotate. (S)-Dihydroorotate + Quinone <=> Orotate + Hydroquinone (R01868, EC 1.3.5.2). Catalysed by dihydroorotate dehydrogenase: HPIN_02045.
5) Orotate + 5-Phospho-alpha-D-ribose 1-diphosphate <=> Orotidine 5'-phosphate. Orotidine 5'-phosphate + Diphosphate <=> Orotate + 5-Phospho-alpha-D-ribose 1-diphosphate (R01870, EC 2.4.2.10). Catalysed by orotate phosphoribosyltransferase: pyrE (HPIN_06640).
6) Orotidine 5'-phosphate => UMP. Orotidine 5'-phosphate <=> UMP + CO2 (R00965, EC 4.1.1.23). Catalysed by orotidine-5'-phosphate decarboxylase: HPIN_00025.

[Further reactions]
- 3-Oxopropanoate => 3-Hydroxypropanoate. 3-Hydroxypropanoate + NADP+ <=> 3-Oxopropanoate + NADPH + H+ (R09289, EC 1.1.1.-). Catalysed by 3-hydroxy acid dehydrogenase / malonic semialdehyde reductase: HPIN_05410.
- UMP => Uridine. UMP + H2O <=> Uridine + Orthophosphate (R00963, EC 3.1.3.5). Catalysed by 5'/3'-nucleotidase: surE (HPIN_04735).
- dUMP => dUDP. ATP + dUMP <=> ADP + dUDP (R02098, EC 2.7.4.9). Catalysed by dTMP kinase: tmk.
- dUMP => Deoxyuridine. dUMP + H2O <=> Deoxyuridine + Orthophosphate (R02102, EC 3.1.3.5). Catalysed by 5'/3'-nucleotidase: surE.
- dTMP => Thymidine. dTMP + H2O <=> Thymidine + Orthophosphate (R01569, EC 3.1.3.5). Catalysed by 5'/3'-nucleotidase: surE.
- dTTP => dTMP. dTTP + H2O <=> dTMP + Diphosphate (R11323, EC 3.6.1.-). Catalysed by nucleoside triphosphate pyrophosphatase: HPIN_06545.
- UTP => UMP. UTP + H2O <=> UMP + Diphosphate (R00662, EC 3.6.1.-). Catalysed by nucleoside triphosphate pyrophosphatase: HPIN_06545.
- CTP => CMP. CTP + H2O <=> CMP + Diphosphate (R00515, EC 3.6.1.-). Catalysed by nucleoside triphosphate pyrophosphatase: HPIN_06545.
- CMP => Cytidine. CMP + H2O <=> Cytidine + Orthophosphate (R00511, EC 3.1.3.5). Catalysed by 5'/3'-nucleotidase: surE.
- dCMP => Deoxycytidine. dCMP + H2O <=> Deoxycytidine + Orthophosphate (R01664, EC 3.1.3.5). Catalysed by 5'/3'-nucleotidase: surE.
- 2'-Deoxy-5-hydroxymethylcytidine-5'-diphosphate => 2'-Deoxy-5-hydroxymethylcytidine-5'-triphosphate. 2'-Deoxy-5-hydroxymethylcytidine-5'-diphosphate + ATP <=> 2'-Deoxy-5-hydroxymethylcytidine-5'-triphosphate + ADP (R00139, EC 2.7.4.6). Catalysed by nucleoside-diphosphate kinase: ndk.
- dCTP => dUTP. dCTP + H2O <=> dUTP + Ammonia (R02325, EC 3.5.4.13). Catalysed by dCTP deaminase: dcd (HPIN_05340).
- 2',3'-Cyclic UMP => 3'-UMP. 2',3'-Cyclic UMP + H2O <=> 3'-UMP (R03538, EC 3.1.4.16). Catalysed by 2',3'-cyclic-nucleotide 2'-phosphodiesterase / 3'-nucleotidase: HPIN_00505.
- 3'-UMP => Uridine. 3'-UMP + H2O <=> Uridine + Orthophosphate (R01877, EC 3.1.3.6). Catalysed by 2',3'-cyclic-nucleotide 2'-phosphodiesterase / 3'-nucleotidase: HPIN_00505; 5'/3'-nucleotidase: surE.
- 2',3'-Cyclic CMP => 3'-CMP. 2',3'-Cyclic CMP + H2O <=> 3'-CMP (R03929, EC 3.1.4.16). Catalysed by 2',3'-cyclic-nucleotide 2'-phosphodiesterase / 3'-nucleotidase: HPIN_00505.
- 3'-CMP => Cytidine. 3'-CMP + H2O <=> Cytidine + Orthophosphate (R02370, EC 3.1.3.6). Catalysed by 2',3'-cyclic-nucleotide 2'-phosphodiesterase / 3'-nucleotidase: HPIN_00505; 5'/3'-nucleotidase: surE.

[Compounds on the reference map, across all species]
UDP; DNA; RNA; CMP; CTP; L-Glutamine; UTP; Urea; beta-Alanine; UMP; Uracil; CDP; 5-Phospho-alpha-D-ribose 1-diphosphate; Carbamoyl phosphate; Thymine; Thymidine; 3-Oxopropanoate; dCMP; Orotate; Uridine; (S)-Dihydroorotate; dTDP; dTMP; dUMP; Cytosine; Malonate; 5,6-Dihydrouracil; N-Carbamoyl-L-aspartate; dCTP; dTTP; dUTP; Cytidine; Deoxyuridine; 2-Deoxy-D-ribose 1-phosphate; dCDP; Barbiturate; Deoxycytidine; 3',5'-Cyclic CMP; 3-Hydroxypropanoate; Orotidine 5'-phosphate; Pseudouridine 5'-phosphate; (R)-3-Amino-2-methylpropanoate; dUDP; 3'-UMP; Carbamate; Pseudouridine; Methylmalonate; 2',3'-Cyclic CMP; 2',3'-Cyclic UMP; 5-Methylcytosine; 3-Ureidopropionate; 5-Hydroxymethyldeoxycytidylate; 5-Methylbarbiturate; 3'-CMP; P1,P4-Bis(5'-uridyl) tetraphosphate; 2'-Deoxy-5-hydroxymethylcytidine-5'-diphosphate; 2'-Deoxy-5-hydroxymethylcytidine-5'-triphosphate; 3-Oxo-3-ureidopropanoate; (Z)-3-Ureidoacrylate peracid; (Z)-3-Peroxyaminoacrylate; Aminoacrylate; Ureidoacrylate; 3-Oxo-3-ureidoisobutyrate; (R)-5,6-Dihydrothymine; (R)-3-Ureidoisobutyrate; 3',5'-Cyclic UMP

[Modules complete in this genome]
- Pyrimidine ribonucleotide biosynthesis, UMP => UDP/UTP,CDP/CTP (M00052)
- Deoxyribonucleotide biosynthesis, ADP/GDP/CDP/UDP => dATP/dGTP/dCTP/dUTP (M00053)
- Pyrimidine deoxyribonucleotide biosynthesis, UDP => dTTP (M00938)

[Related pathways]
- Pentose phosphate pathway; Arginine biosynthesis; Alanine, aspartate and glutamate metabolism; Valine, leucine and isoleucine degradation; beta-Alanine metabolism
